# beta-Lactam resistance - Acinetobacter sp. DUT-2
KEGG pathway acw01501
Organism: Acinetobacter sp. DUT-2 (Prokaryotes > Bacteria > other Gammaproteobacteria > Acinetobacter)
Derived from the reference map by orthology, which does not show that the pathway is active here.
Only part of this genome's gene assignments is listed here.
Class: Human Diseases > Drug resistance: antimicrobial

## Interactions and regulation (reference wiring, genes placed by orthology)
Key: -> activation, -| inhibition, => induced expression, =| repressed expression, --- binding, -+- dissociation, ..> indirect effect, -/- lost interaction, ... state change.
A0J50_08725 [adeS] -> A0J50_08735 [adeA] (indirect effect)
A0J50_09815 [blaOXA-213] -| beta-Lactam antibiotics
beta-Lactam antibiotics -| A0J50_01410 [mrcA]; A0J50_12335 [mrdA]; A0J50_01380 [ftsI]; the complex of A0J50_03165 [acrB]/A0J50_03620 [acrB]/A0J50_04160 [acrB] + A0J50_03170 [acrA] group (A0J50_03170 [acrA], A0J50_03625 [acrA], A0J50_04155 [acrA], A0J50_08735 [adeA]) + A0J50_16225 [tolC] group (A0J50_16225 [tolC], A0J50_03615 [oprM], A0J50_14905 [oprM], A0J50_16475 [oprM])
A0J50_08730 [adeR] -> A0J50_08735 [adeA] (indirect effect)

## Genes
A0J50_15015: beta-N-acetylhexosaminidase [K01207; EC 3.2.1.52]
A0J50_03170: efflux transporter periplasmic adaptor subunit [K03585]
A0J50_03625: efflux transporter periplasmic adaptor subunit [K03585]
A0J50_04155: efflux transporter periplasmic adaptor subunit [K03585]
A0J50_01380: peptide ABC transporter permease [K03587; EC 3.4.16.4]
A0J50_01410: penicillin-binding protein [K05366; EC 2.4.99.28, 3.4.16.4]
A0J50_12335: penicillin-binding protein 2 [K05515; EC 3.4.16.4]
A0J50_16225: RND transporter [K12340]
A0J50_03165: nodulation protein NolG [K18138]
A0J50_03620: multidrug efflux RND transporter permease subunit [K18138]
A0J50_04160: multidrug efflux RND transporter permease subunit [K18138]
A0J50_03615: adenosine deaminase [K18139]
A0J50_14905: RND transporter [K18139]
A0J50_16475: multidrug transporter [K18139]
A0J50_08725: two-component sensor histidine kinase [K18143; EC 2.7.13.3]
A0J50_08730: DNA-binding response regulator [K18144]
A0J50_08735: efflux transporter periplasmic adaptor subunit [K18145]
A0J50_09815: class D beta-lactamase [K19318; EC 3.5.2.6]

## Modules complete in this genome
Carbapenem resistance (M00851)
